946_or_mb1_mdr_rdr_dp_mb2_lib_bz_fix (JorgeAEP/JorgeEspejel_MasterThesis): Lipopolysaccharide Biosynthesis / Recycling
Organism: an organism or community that the file does not name
11 reactions and 10 genes.
The model file names no subsystems; reactions are grouped by the subsystem or pathway that their identifiers have in BiGG, VMH, KEGG or MetaCyc, so a group may be only a fragment of its pathway.

1. 3-deoxy -D-manno-octulosonic -acid 8-phosphate synthase (KDOPS), EC 2.5.1.55
   D-Arabinose 5-phosphate + H2O + Phosphoenolpyruvate → 3-Deoxy-D-manno-octulosonate 8-phosphate + Phosphate  (cytosol)
   Genes: DJGOON_05238 or DJGOON_06325

2. 3-deoxy-manno-octulosonate-8-phosphatase (KDOPP), EC 3.1.3.45
   H2O + 3-Deoxy-D-manno-octulosonate 8-phosphate → 3-Deoxy-D-manno-2-octulosonate + Phosphate  (cytosol)
   Genes: DJGOON_01783

3. 3-deoxy-manno-octulosonate cytidylyltransferase (KDOCT2), EC 2.7.7.38
   CTP + 3-Deoxy-D-manno-2-octulosonate → CMP-3-deoxy-D-manno-octulosonate + Diphosphate  (cytosol)
   Genes: DJGOON_04359

4. 3-deoxy-D-manno-octulosonic acid transferase (MOAT), EC 2.4.99.12
   CMP-3-deoxy-D-manno-octulosonate + 2,3,2'3'-Tetrakis(beta-hydroxymyristoyl)-D-glucosaminyl-1,6-beta-D-glucosamine 1,4'-bisphosphate → CMP + H+ + KDO-lipid IV(A)  (cytosol)
   Genes: DJGOON_05521

5. 3-deoxy-D-manno-octulosonic acid transferase (MOAT2), EC 2.4.99.13
   CMP-3-deoxy-D-manno-octulosonate + KDO-lipid IV(A) → CMP + H+ + KDO(2)-lipid IV(A)  (cytosol)
   Genes: DJGOON_05521

6. UDP-N-acetylglucosamine acyltransferase (UAGAAT), EC 2.3.1.129
   (R)-3-Hydroxytetradecanoyl-[acyl-carrier protein] + UDP-N-acetyl-D-glucosamine ⇌ Acyl carrier protein + UDP-3-O-(3-hydroxytetradecanoyl)-N-acetylglucosamine  (cytosol)
   Genes: DJGOON_03094 or DJGOON_04331 or (DJGOON_03094 and DJGOON_04331)

7. UDP-3-O-acetylglucosamine deacetylase (UHGADA), EC 3.5.1.108
   H2O + UDP-3-O-(3-hydroxytetradecanoyl)-N-acetylglucosamine → Acetate + UDP-3-O-(3-hydroxytetradecanoyl)-D-glucosamine  (cytosol)
   Genes: DJGOON_02623

8. UDP-3-O-(3-hydroxymyristoyl)glucosamine acyltransferase (U23GAAT), EC 2.3.1.191
   (R)-3-Hydroxytetradecanoyl-[acyl-carrier protein] + UDP-3-O-(3-hydroxytetradecanoyl)-D-glucosamine → Acyl carrier protein + H+ + UDP-2,3-bis(3-hydroxytetradecanoyl)glucosamine  (cytosol)

9. Lipid A disaccaride synthase (LPADSS), EC 2.4.1.182
   2,3-Bis(3-hydroxytetradecanoyl)-beta-D-glucosaminyl 1-phosphate + UDP-2,3-bis(3-hydroxytetradecanoyl)glucosamine → H+ + Lipid A Disaccharide + UDP  (cytosol)

10. Tetraacyldisaccharide 4'kinase (TDSK), EC 2.7.1.130
   ATP + Lipid A Disaccharide → ADP + H+ + 2,3,2'3'-Tetrakis(beta-hydroxymyristoyl)-D-glucosaminyl-1,6-beta-D-glucosamine 1,4'-bisphosphate  (cytosol)
   Genes: DJGOON_04361

11. UDP-sugar hydrolase (USHD), EC 3.6.1.54
   H2O + UDP-2,3-bis(3-hydroxytetradecanoyl)glucosamine → 2 H+ + 2,3-Bis(3-hydroxytetradecanoyl)-beta-D-glucosaminyl 1-phosphate + UMP  (cytosol)
   Genes: DJGOON_04796

Genes: DJGOON_04359, DJGOON_01783, DJGOON_05238, DJGOON_06325, DJGOON_05521, DJGOON_04361, DJGOON_03094, DJGOON_04331, DJGOON_02623, DJGOON_04796